Exchange and demand reactions in Helicobacter pylori oki128
Subsystem of 1382922.3 (emmamglass/PATHGENN), a genome-scale metabolic model of Helicobacter pylori oki128. It holds 54 reactions.

Boundary reactions, cytosol, leaves the system: Biomass.
Boundary reactions, extracellular, both ways: L-Tyrosine; BIOT; L-Histidine; Citrate; L-Proline; Mg; Mn2+; Pyridoxol; 2-Oxoglutarate; Na+; D-Fructose; L-Threonine; N2; PAN; L-Alanine; L-Tryptophan; Nicotinamide; Nitrate; K+; Ca2+; L-Methionine; L-Leucine; Oxalate; L-Asparagine; Tetrathionate; L-Valine; Folate; Riboflavin; Phosphate; Adenosine; Fe2+; Oxaloacetate; Guanosine; Thiamin; Cl-; Co2+; Deoxycytidine; L-Phenylalanine; L-Cysteine; Citrulline; H+; H2O; Nitrite; methymenaquinol 7; L-Arginine; L-Aspartate; L-Glutamine; L-Glutamate; Glycine; L-Isoleucine; L-Lysine; L-Serine; D-Glucose.